Cardiolipin Biosynthesis CL(i-12:0/15:0/a-17:0/18:2(9Z,11Z)) (SMP0311612)

Organism: Mus musculus
Category: Metabolite Pathway / Metabolic

Description:
Cardiolipin (CL) is an important component of the inner mitochondrial membrane where it constitutes about 20% of the total lipid composition. It is essential for the optimal function of numerous enzymes that are involved in mitochondrial energy metabolism (Wikipedia). Cardiolipin biosynthesis occurs mainly in the mitochondria, but there also exists an alternative synthesis route for CDP-diacylglycerol that takes place in the endoplasmic reticulum. This second route may supplement this pathway. All membrane-localized enzymes are coloured dark green in the image. First, dihydroxyacetone phosphate (or glycerone phosphate) from glycolysis is used by the cytosolic enzyme glycerol-3-phosphate dehydrogenase [NAD(+)] to synthesize sn-glycerol 3-phosphate. Second, the mitochondrial outer membrane enzyme glycerol-3-phosphate acyltransferase esterifies an acyl-group to the sn-1 position of sn-glycerol 3-phosphate to form 1-acyl-sn-glycerol 3-phosphate (lysophosphatidic acid or LPA). Third, the enzyme 1-acyl-sn-glycerol-3-phosphate acyltransferase converts LPA into phosphatidic acid (PA or 1,2-diacyl-sn-glycerol 3-phosphate) by esterifying an acyl-group to the sn-2 position of the glycerol backbone. PA is then transferred to the inner mitochondrial membrane to continue cardiolipin synthesis. Fourth, magnesium-dependent phosphatidate cytidylyltransferase catalyzes the conversion of PA into CDP-diacylglycerol. Fifth, CDP-diacylglycerol--glycerol-3-phosphate 3-phosphatidyltransferase synthesizes phosphatidylglycerophosphate (PGP). Sixth, phosphatidylglycerophosphatase and protein-tyrosine phosphatase dephosphorylates PGP to form phosphatidylglycerol (PG). Last, cardiolipin synthase catalyzes the synthesis of cardiolipin by transferring a phosphatidyl group from a second CDP-diacylglycerol to PG. It requires a divalent metal cation cofactor.

Reactions among these elements:
1. Dihydroxyacetone phosphate + NADH => Glycerol 3-phosphate + NAD; catalysed by Glycerol-3-phosphate dehydrogenase [NAD(+)], cytoplasmic (Gpd1)
2. Isododecanoyl-CoA + Glycerol 3-phosphate => Coenzyme A + LysoPA(i-12:0/0:0); catalysed by Glycerol-3-phosphate acyltransferase

Proteins:
Glycerol-3-phosphate dehydrogenase [NAD(+)], cytoplasmic (Gpd1, P13707); Glycerol-3-phosphate dehydrogenase [NAD(+)], cytoplasmic (Gpd1, Q5DTS5); 1-Acyl-sn-glycerol-3-phosphate acyltransferase epsilon (Agpat5, Q9D1E8); 1-acyl-sn-glycerol-3-phosphate acyltransferase epsilon (Agpat5, Q8CGN6); Phosphatidate cytidylyltransferase 2 (Cds2, Q99L43); Phosphatidate cytidylyltransferase 2 (Cds2, Q6NSU1); CDP-diacylglycerol--glycerol-3-phosphate 3-phosphatidyltransferase, mitochondrial (Pgs1, Q8BHF7); CDP-diacylglycerol--glycerol-3-phosphate 3-phosphatidyltransferase, mitochondrial (Pgs1, Q8R4R7); Phosphatidylglycerophosphatase and protein-tyrosine phosphatase 1 (Ptpmt1, Q66GT5); Phosphatidylglycerophosphatase and protein-tyrosine phosphatase 1 (Ptpmt1, Q9D622); Glycerol-3-phosphate acyltransferase; Cardiolipin synthase

Genes in the diagram:
Gpam, Crls1

Metabolites:
CDP-DG(a-17:0/18:2(9Z,11Z)); Coenzyme A; Cytidine monophosphate; Cytidine triphosphate; Dihydroxyacetone phosphate; Glycerol 3-phosphate; Hydrogen Ion; Isododecanoyl-CoA; LysoPA(i-12:0/0:0); NAD; NADH; Pentadecanoyl-CoA; PG(16:0/16:0); Phosphate; Pyrophosphate; Water

References:
PMID 3027100, PMID 3755721, PMID 3015943, PMID 1721057, PMID 16682971, PMID 16141072